output_pathwaytools_IAI1 (PaulineGHG/aucomana): L-phenylalanine degradation IV (mammalian, via side chain)
Organism: an organism or community that the file does not name
3 reactions and 4 genes.

reaction | equation | compartment | EC | gene rule | PMID
phenylacetaldehyde dehydrogenase | phenylacetaldehyde + H2O + NAD+ <-> phenylacetate + NADH + 2 H+ | cytosol | - | ECIAI1_1385 | -
phenylacetyl-CoA ligase | phenylacetate + ATP + coenzyme A -> phenylacetyl-CoA + AMP + diphosphate | cytosol | - | ECIAI1_1398 | -
aspartate aminotransferase, PLP-dependent | L-phenylalanine + 2-oxoglutarate <-> 3-phenyl-2-oxopropanoate + L-glutamate | cytosol | - | (ECIAI1_4285) or (ECIAI1_0969) | -

Genes: ECIAI1_1385, ECIAI1_4285, ECIAI1_0969, ECIAI1_1398